One subsystem of Path2Models BMID000000140684, a genome-scale metabolic model of Acinetobacter baumannii (strain AB307-0294): 2 reactions and 6 genes.
The model assigns no subsystems; reactions are grouped by the KEGG pathway of their KEGG reaction, so a group may be only a fragment of its pathway. Arrows are two-way because the pipeline did not curate directions.

- H(+) + D-alanyl-D-alanine + ADP + phosphate ⇌ 2 D-alanine zwitterion + ATP in the intracellular. D-alanine:D-alanine ligase (ADP-forming) (EC 6.3.2.4), encoded by ABBFA_000147 or MetaCyc_GKC3_149_MONOMER.
- D-alanine zwitterion ⇌ L-alanine zwitterion in the intracellular. alanine racemase (EC 5.1.1.1), encoded by ABBFA_001289 or ABBFA_003421 or MetaCyc_GKC3_1294_MONOMER or MetaCyc_GKC3_3430_MONOMER.

Subsystem: D-Alanine metabolism